Glycosphingolipid metabolism in Homo sapiens
Subsystem of testcomputeFluxSplitsData (opencobra/cobratoolbox), a genome-scale metabolic model of Homo sapiens. It holds 27 reactions and 42 genes.

1. N-Acylsphingosine Galactosyltransferase, EC 2.4.1.47
   Uridine-5'-Diphosphate-D-Galactose + N-Acylsphingosine => H+ + Uridine Diphosphate + D-Galactosyl-N-Acylsphingosine  (cytosol)
   Evidence: PMID 423891, 9125199

2. Galactosylceramidase, EC 3.2.1.46
   H2O + D-Galactosyl-N-Acylsphingosine => N-Acylsphingosine + D-Glucose  (lysosome)
   Genes: GALC

3. Beta-N-Acetylhexosaminidase, EC 3.2.1.52
   H2O + Globoside => Trihexosyl Ceramide + N-Acetyl-D-Galactosamine  (cytosol)
   Genes: HEXB or HEXD or HEXA

4. Alpha-Galactosidase, EC 3.2.1.22
   H2O + Trihexosyl Ceramide => Galactosyl Glucosyl Ceramide + D-Galactose  (cytosol)
   Genes: GLA

5. (N-Acetylneuraminyl)-Galactosylglucosylceramide N-Acetylgalactosaminyltransferase, EC 2.4.1.92
   Galactosyl Glucosyl Ceramide + Uridine-5'-Diphosphate-N-Acetyl-D-Galactosamine => H+ + Uridine Diphosphate + Gibberellin A2  (cytosol)
   Genes: B4GALNT1

6. Beta-N-Acetylhexosaminidase, EC 3.2.1.52
   H2O + Gibberellin A2 => Galactosyl Glucosyl Ceramide + N-Acetyl-D-Galactosamine  (cytosol)
   Genes: HEXB or HEXD or HEXA

7. Lactosylceramide Alpha-2, 3-Sialyltransferase, EC 2.4.99.9
   Galactosyl Glucosyl Ceramide + Cytidine-5'-Monophosphate-N-Acetyl-Beta-Neuraminate => H+ + Cytidine 5?-Monophosphate + Alpha-N-Acetylneuraminosyl-(2->3)-Beta-D-Galactosyl-(1->4)-Beta-D-Glucosylceramide  (cytosol)
   Genes: ST3GAL5

8. Exo-Alpha-Sialidase, EC 3.2.1.18
   H2O + Alpha-N-Acetylneuraminosyl-(2->3)-Beta-D-Galactosyl-(1->4)-Beta-D-Glucosylceramide => Galactosyl Glucosyl Ceramide + N-Acetylneuraminate  (cytosol)
   Genes: NEU2 or NEU3 or NEU4 or NEU1 or NEU1 or NEU1

9. Lactosylceramide 1, 3-N-Acetyl-Beta-D-Glucosaminyltransferase, EC 2.4.1.206
   Galactosyl Glucosyl Ceramide + Uridine-5'-Diphosphate-N-Acetyl-Alpha-D-Glucosamine => H+ + Uridine Diphosphate + Lactotriaosylceramide  (cytosol)
   Genes: B3GNT5

10. Glucosaminylgalactosylglucosylceramide Beta-Galactosyltransferase, EC 2.4.1.86
   Uridine-5'-Diphosphate-D-Galactose + Lactotriaosylceramide => H+ + Uridine Diphosphate + D-Glucosylceramide  (cytosol)
   Genes: B3GALT2 or B3GALT1 or B3GALT5

11. Galactoside 2-Alpha-L-Fucosyltransferase, EC 2.4.1.69
   Guanosine-5?-Diphosphate-L-Fucose + D-Glucosylceramide => H+ + GDP + Fuc-alpha1->2Gal-beta1->3GlcNAc-beta1->3Gal-beta1->4Glc-beta1-1'Cer  (cytosol)
   Genes: FUT1 or FUT2

12. HMR 0867, EC 2.4.1.40
   Uridine-5'-Diphosphate-N-Acetyl-D-Galactosamine + Fuc-alpha1->2Gal-beta1->3GlcNAc-beta1->3Gal-beta1->4Glc-beta1-1'Cer => H+ + Uridine Diphosphate + Type Ia Glycolipid  (cytosol)
   Genes: ABO or ABO

13. 3-Galactosyl-N-Acetylglucosaminide 4-Alpha-L-Fucosyltransferase, EC 2.4.1.65
   Guanosine-5?-Diphosphate-L-Fucose + Type Ia Glycolipid => H+ + GDP + (Gal)2 (GalNac)1 (Glc)1 (GlcNac)1 (LFuc)2 (Cer)1  (cytosol)
   Genes: FUT5 or FUT6 or FUT3

14. HMR 0875, EC 2.4.1.-
   Uridine-5'-Diphosphate-D-Galactose + Lactotriaosylceramide => H+ + Uridine Diphosphate + Paragloboside  (cytosol)
   Genes: B4GALT1 or B4GALT2 or B4GALT4 or B4GALT3

15. N-Acetyllactosaminide Beta-1, 3-N-Acetylglucosaminyltransferase, EC 2.4.1.149, 2.4.1.-
   Uridine-5'-Diphosphate-N-Acetyl-Alpha-D-Glucosamine + Paragloboside => H+ + Uridine Diphosphate + N-Acetyl-D-Glucosaminyl-1,3-Beta-D-Galactosyl-1,4-N-Acetyl-Beta-D-Glucosaminyl-1,3-Beta-D-Galactosyl-1,4-Beta-D-Glucosylceramide  (cytosol)
   Genes: B3GNT2 or B4GAT1 or B3GNT4 or B3GNT3

16. HMR 0890, EC 2.4.1.-
   Uridine-5'-Diphosphate-D-Galactose + N-Acetyl-D-Glucosaminyl-1,3-Beta-D-Galactosyl-1,4-N-Acetyl-Beta-D-Glucosaminyl-1,3-Beta-D-Galactosyl-1,4-Beta-D-Glucosylceramide => H+ + Uridine Diphosphate + Nlc6Cer  (cytosol)
   Genes: B4GALT1 or B4GALT2 or B4GALT4 or B4GALT3

17. HMR 0906, EC 2.4.1.150
   Uridine-5'-Diphosphate-N-Acetyl-Alpha-D-Glucosamine + Nlc6Cer => H+ + Uridine Diphosphate + (Gal)3 (Glc)1 (Glcnac)3 (Cer)1  (cytosol)
   Genes: GCNT2

18. HMR 0907, EC 2.4.1.-
   Uridine-5'-Diphosphate-D-Galactose + (Gal)3 (Glc)1 (Glcnac)3 (Cer)1 => Uridine Diphosphate + Lactoisooctaosylceramide ((Gal)4 (Glc)1 (GlcNAc)3 (Cer)1)  (cytosol)

19. Galactoside 2-Alpha-L-Fucosyltransferase, EC 2.4.1.69
   Guanosine-5?-Diphosphate-L-Fucose + Lactoisooctaosylceramide ((Gal)4 (Glc)1 (GlcNAc)3 (Cer)1) => GDP + Monofucosyllactoisooctaosylceramide  (cytosol)
   Genes: FUT1 or FUT2

20. Galactoside 2-Alpha-L-Fucosyltransferase, EC 2.4.1.69
   Guanosine-5?-Diphosphate-L-Fucose + Monofucosyllactoisooctaosylceramide => GDP + (Gal)4 (Glc)1 (GlcNAc)3 (LFuc)2 (Cer)1  (cytosol)
   Genes: FUT1 or FUT2

21. Beta-Galactoside Alpha-2, 3-Sialyltransferase, EC 2.4.99.4
   Cytidine-5'-Monophosphate-N-Acetyl-Beta-Neuraminate + Gibberellin A1 => H+ + Cytidine 5?-Monophosphate + Gm1B  (cytosol)
   Genes: ST3GAL1 or ST3GAL4 or ST3GAL2

22. HMR 0823, EC 2.4.99.-, 2.4.99.7
   Cytidine-5'-Monophosphate-N-Acetyl-Beta-Neuraminate + Gm1B => H+ + Cytidine 5?-Monophosphate + N-Acetylneuraminosyl-D-Galactosyl-N-Acetyl-D-Galactosaminyl-(N-Acetylneuraminosyl)-D-Galactosyl-D-Glucosylceramide Dianion  (cytosol)
   Genes: ST6GALNAC5 or ST6GALNAC4 or ST6GALNAC6 or ST6GALNAC3

23. Ganglioside Galactosyltransferase, EC 2.4.1.62
   Uridine-5'-Diphosphate-D-Galactose + N-Acetyl-Beta-D-Galactosaminyl-(1->4)-[Alpha-N-Acetylneuraminosyl-(2->3)]-Beta-D-Galactosyl-Beta-D-Glucosyl-(1<->1)-Ceramide Anion => H+ + Uridine Diphosphate + Ganglioside Gm1  (cytosol)
   Genes: B3GALT4 or B3GALT4

24. Beta-Galactosidase, EC 3.2.1.23
   H2O + Ganglioside Gm1 => D-Galactose + N-Acetyl-Beta-D-Galactosaminyl-(1->4)-[Alpha-N-Acetylneuraminosyl-(2->3)]-Beta-D-Galactosyl-Beta-D-Glucosyl-(1<->1)-Ceramide Anion  (cytosol)
   Genes: LCT or GLB1L or GLB1

25. Beta-Galactoside Alpha-2, 3-Sialyltransferase, EC 2.4.99.4
   Cytidine-5'-Monophosphate-N-Acetyl-Beta-Neuraminate + Ganglioside Gm1 => H+ + Cytidine 5?-Monophosphate + N-Acetylneuraminosyl-D-Galactosyl-N-Acetyl-D-Galactosaminyl-(N-Acetylneuraminosyl)-D-Galactosyl-D-Glucosylceramide Dianion  (cytosol)
   Genes: ST3GAL1 or ST3GAL4 or ST3GAL2

26. HMR 0846, EC 2.4.99.-
   Cytidine-5'-Monophosphate-N-Acetyl-Beta-Neuraminate + Gt1B => H+ + Cytidine 5?-Monophosphate + Gq1B  (cytosol)
   Genes: ST8SIA5

27. Exo-Alpha-Sialidase, EC 3.2.1.18
   H2O + Gq1B => N-Acetylneuraminate + Gt1B  (cytosol)
   Genes: NEU2 or NEU3 or NEU4 or NEU1 or NEU1 or NEU1